Valine, leucine, and isoleucine metabolism in an organism or community that the file does not name
Subsystem of iRH830_sap_KO_aspta.smbl (St659/SodalisFBAEvolution), a genome-scale metabolic model of an organism or community that the file does not name. It holds 14 reactions.
The model file names no subsystems; reactions are grouped by the subsystem or pathway that their identifiers have in BiGG, VMH, KEGG or MetaCyc, so a group may be only a fragment of its pathway.

reaction | equation | compartment | EC | gene rule | PMID
Acetolactate synthase | H+ + 2 Pyruvate -> (S)-2-Acetolactate + CO2 | cytosol | 2.2.1.6 | - | -
Ketol-acid reductoisomerase (2,3-dihydroxy-3-methylbutanoate) | (S)-2-Acetolactate + H+ + NADPH <-> (R)-2,3-Dihydroxy-3-methylbutanoate + NADP+ | cytosol | 1.1.1.383, 1.1.1.86 | - | -
Dihydroxy-acid dehydratase (2,3-dihydroxy-3-methylbutanoate) | (R)-2,3-Dihydroxy-3-methylbutanoate -> 3-Methyl-2-oxobutanoate + H2O | cytosol | 4.2.1.9 | - | -
2-isopropylmalate synthase | 3-Methyl-2-oxobutanoate + Acetyl-CoA + H2O -> 3-Carboxy-3-hydroxy-4-methylpentanoate + CoA + H+ | cytosol | 2.3.3.13 | - | -
2-isopropylmalate hydratase | 2-Isopropylmaleate + H2O <-> 3-Carboxy-3-hydroxy-4-methylpentanoate | cytosol | 4.2.1.33 | - | -
Valine transaminase | 3-Methyl-2-oxobutanoate + L-Glutamate -> 2-Oxoglutarate + L-Valine | cytosol | 2.6.1.42, 2.6.1.6 | - | -
Isoleucine transaminase | 2-Oxoglutarate + L-Isoleucine <-> (S)-3-Methyl-2-oxopentanoate + L-Glutamate | cytosol | 2.6.1.42 | - | -
Leucine transaminase (irreversible) | 4-Methyl-2-oxopentanoate + L-Glutamate -> 2-Oxoglutarate + L-Leucine | cytosol | 2.6.1.42, 2.6.1.6, 2.6.1.67 | - | -
Dihydroxy-acid dehydratase (2,3-dihydroxy-3-methylpentanoate) | (R)-2,3-Dihydroxy-3-methylpentanoate -> (S)-3-Methyl-2-oxopentanoate + H2O | cytosol | 4.2.1.9 | - | -
3-isopropylmalate dehydratase | 2-Isopropylmaleate + H2O -> 3-Carboxy-2-hydroxy-4-methylpentanoate | cytosol | 4.2.1.33 | - | -
3-isopropylmalate dehydrogenase | 3-Carboxy-2-hydroxy-4-methylpentanoate + NAD+ -> 3-Carboxy-4-methyl-2-oxopentanoate + H+ + NADH | cytosol | 1.1.1.85 | - | -
2-Oxo-4-methyl-3-carboxypentanoate decarboxylation | 3-Carboxy-4-methyl-2-oxopentanoate + H+ -> 4-Methyl-2-oxopentanoate + CO2 | cytosol | 1.1.1.85 | - | -
L-threonine deaminase | L-Threonine -> 2-Oxobutanoate + Ammonium | cytosol | 4.3.1.19 | - | -
2-aceto-2-hydroxybutanoate synthase | 2-Oxobutanoate + H+ + Pyruvate -> (S)-2-Aceto-2-hydroxybutanoate + CO2 | cytosol | 2.2.1.6 | - | -